Organism: Pseudomonas aeruginosa
Category: Metabolite Pathway / Metabolic
Propagated by homology from SMP0001307

## Reactions
1. Dihydroxyacetone phosphate + Hydrogen Ion + NADPH => NADP + Glycerol 3-phosphate; catalyst: glycerol-3-phosphate dehydrogenase (aerobic); EC 1.1.1.94
2. CDP-DG(14:0/19:0cycw7) + Glycerol 3-phosphate => Cytidine monophosphate + Hydrogen Ion + PGP(14:0/19:0cycw7); EC 2.7.8.5
3. Water + PGP(14:0/19:0cycw7) => PG(14:0/19:0cycw7) + Phosphate; catalyst: phosphatidylglycerophosphatase
4. PG(19:0cycw7/15:0cycw5) + PG(14:0/19:0cycw7) => Glycerol + CL(19:0cycw7/15:0cycw5/14:0/19:0cycw7); catalyst: cardiolipin synthase (clsA); EC 2.7.8.-
5. acyl-[acp] + Glycerol 3-phosphate => a holo-[acyl-carrier protein] + LPA(19:0cycw7/0:0); catalyst: Glycerol-3-phosphate acyltransferase (plsB); EC 2.3.1.15
6. LPA(19:0cycw7/0:0) + 9,10-Methylenetetradecanoyl-CoA => Coenzyme A + PA(19:0cycw7/15:0cycw5)
7. PA(19:0cycw7/15:0cycw5) + Cytidine triphosphate + Hydrogen Ion => CDP-DG(19:0cycw7/15:0cycw5) + Pyrophosphate
8. L-Serine + CDP-DG(19:0cycw7/15:0cycw5) => Cytidine monophosphate + Hydrogen Ion + PS(19:0cycw7/15:0cycw5)
9. Hydrogen Ion + PS(19:0cycw7/15:0cycw5) => Carbon dioxide + PE(19:0cycw7/15:0cycw5); catalyst: Phosphatidylserine decarboxylase proenzyme (psd)
10. PE(19:0cycw7/15:0cycw5) + PG(14:0/19:0cycw7) => Ethanolamine + CL(19:0cycw7/15:0cycw5/14:0/19:0cycw7)
11. LPA(19:0cycw7/0:0) + acyl-[acp] => PA(19:0cycw7/15:0cycw5) + a holo-[acyl-carrier protein]; EC 2.3.1.51
12. 11,12-Methyleneoctadecanoyl-CoA + Glycerol 3-phosphate => Coenzyme A + LPA(19:0cycw7/0:0); catalyst: Glycerol-3-phosphate acyltransferase (plsB)

## Linked pathways
Glycolysis and Pyruvate Dehydrogenase (SMP0000807) via Dihydroxyacetone phosphate

## Proteins
Cardiolipin synthase A (clsA, B7V5T6); acyl-[acp]; Phosphatidylserine decarboxylase proenzyme (psd, A6VD70); Glycerol-3-phosphate acyltransferase (plsB, B7V2U0)

## Metabolites
11,12-Methyleneoctadecanoyl-CoA; 9,10-Methylenetetradecanoyl-CoA; CDP-DG(14:0/19:0cycw7); CDP-DG(19:0cycw7/15:0cycw5); CL(19:0cycw7/15:0cycw5/14:0/19:0cycw7); Carbon dioxide; Coenzyme A; Cytidine monophosphate; Cytidine triphosphate; Dihydroxyacetone phosphate; Ethanolamine; Glycerol; Glycerol 3-phosphate; Hydrogen Ion; L-Serine; LPA(19:0cycw7/0:0); NADP; NADPH; PA(19:0cycw7/15:0cycw5); PE(19:0cycw7/15:0cycw5); PG(14:0/19:0cycw7); PG(19:0cycw7/15:0cycw5); PGP(14:0/19:0cycw7); PS(19:0cycw7/15:0cycw5); Phosphate; Pyrophosphate; Water; a holo-[acyl-carrier protein]

## Description
Phospholipids are membrane components in P. aeruginosa. All phospholipids contain sn-glycerol-3-phosphate esterified with fatty acids at the sn-1 and sn-2 positions. The reaction starts from a glycerone phosphate (dihydroxyacetone phosphate) produced in glycolysis. The glycerone phosphate is transformed into an sn-glycerol 3-phosphate (glycerol 3 phosphate) by NADPH-driven glycerol-3-phosphate dehydrogenase. sn-Glycerol 3-phosphate is transformed to a 1-acyl-sn-glycerol 3-phosphate (lysophosphatidic acid). This can be achieved by an sn-glycerol-3-phosphate acyltransferase that interacts either with a long-chain acyl-CoA or with an acyl-[acp]. The 1-acyl-sn-glycerol 3-phosphate is transformed into a 1,2-diacyl-sn-glycerol 3-phosphate (phosphatidic acid) through a 1-acylglycerol-3-phosphate O-acyltransferase. This compound is then converted into a CPD-diacylglycerol through a CTP phosphatidate cytididyltransferase. CPD-diacylglycerol can be transformed either into an L-1-phosphatidylserine or an L-1-phosphatidylglycerol-phosphate through a phosphatidylserine synthase or a phosphatidylglycerophosphate synthase, respectively. The L-1-phosphatidylserine transforms into L-1-phosphatidylethanolamine through a phosphatidylserine decarboxylase. On the other hand, L-1-phosphatidylglycerol-phosphate gets transformed into an L-1-phosphatidyl-glycerol through a phosphatidylglycerophosphatase. These 2 products combine to produce a cardiolipin and an ethanolamine. The L-1 phosphatidyl-glycerol can also interact with cardiolipin synthase resulting in a glycerol and a cardiolipin.

## References
PMID 17038190, PMID 28767643, PMID 8654980, PMID 10984043, PMID 19047519

Pathway: Phospholipid Biosynthesis CL(19:0cycw7/15:0cycw5/14:0/19:0cycw7) (SMP0121618, PW122926)